One subsystem of Bacillus subtilis (jmcamza/biotech-strains-gems), a genome-scale metabolic model of Bacillus subtilis: 19 reactions and 19 genes.
The model file names no subsystems; reactions are grouped by the subsystem or pathway that their identifiers have in BiGG, VMH, KEGG or MetaCyc, so a group may be only a fragment of its pathway.

1. Aspartate carbamoyltransferase, EC 2.1.3.2
   L-Aspartate + Carbamoyl phosphate => N-Carbamoyl-L-aspartate + H+ + Phosphate  (cytosol)
   Genes: WP_014471818.1

2. Dihydroorotase, EC 3.5.2.3
   (S)-Dihydroorotate + H2O <=> N-Carbamoyl-L-aspartate + H+  (cytosol)
   Genes: WP_013352194.1

3. CTP synthase (glutamine), EC 6.3.4.2
   ATP + L-Glutamine + H2O + UTP => ADP + CTP + L-Glutamate + 2 H+ + Phosphate  (cytosol)
   Genes: WP_013353934.1

4. Dihydoorotic acid dehydrogenase  irreversible, EC 1.3.99.11
   (S)-Dihydroorotate + O2 => Hydrogen peroxide + Orotate  (cytosol)
   Genes: WP_013352197.1 and WP_013352198.1

5. Orotate phosphoribosyltransferase, EC 2.4.2.10
   Orotidine 5'-phosphate + Diphosphate <=> Orotate + 5-Phospho-alpha-D-ribose 1-diphosphate  (cytosol)
   Genes: WP_013352200.1

6. Glutamine phosphoribosyldiphosphate amidotransferase, EC 2.4.2.14
   L-Glutamine + H2O + 5-Phospho-alpha-D-ribose 1-diphosphate => L-Glutamate + Diphosphate + 5-Phospho-beta-D-ribosylamine  (cytosol)
   Genes: WP_014469858.1

7. Phosphoribosylglycinamide synthase, EC 6.3.4.13
   ATP + Glycine + 5-Phospho-beta-D-ribosylamine <=> ADP + N1-(5-Phospho-D-ribosyl)glycinamide + H+ + Phosphate  (cytosol)
   Genes: WP_014469862.1

8. Phosphoribosylglycinamide formyltransferase, EC 2.1.2.2
   10-Formyltetrahydrofolate + N1-(5-Phospho-D-ribosyl)glycinamide <=> N2-Formyl-N1-(5-phospho-D-ribosyl)glycinamide + H+ + 5,6,7,8-Tetrahydrofolate  (cytosol)
   Genes: WP_014469860.1

9. Phosphoribosylaminoimidazolecarboxamide formyltransferase, EC 2.1.2.3
   10-Formyltetrahydrofolate + 5-Amino-1-(5-Phospho-D-ribosyl)imidazole-4-carboxamide <=> 5-Formamido-1-(5-phospho-D-ribosyl)imidazole-4-carboxamide + 5,6,7,8-Tetrahydrofolate  (cytosol)
   Genes: WP_014469861.1

10. GAR transformylase-T, EC 2.1.2.-
   ATP + Formate + N1-(5-Phospho-D-ribosyl)glycinamide => ADP + N2-Formyl-N1-(5-phospho-D-ribosyl)glycinamide + H+ + Phosphate  (cytosol)
   Genes: WP_014469669.1

11. Orotidine-5'-phosphate decarboxylase, EC 4.1.1.23
   H+ + Orotidine 5'-phosphate => CO2 + UMP  (cytosol)
   Genes: WP_013352199.1

12. Phosphoribosylaminoimidazolesuccinocarboxamide synthase, EC 6.3.2.6
   5-amino-1-(5-phospho-D-ribosyl)imidazole-4-carboxylate + L-Aspartate + ATP => (S)-2-[5-Amino-1-(5-phospho-D-ribosyl)imidazole-4-carboxamido]succinate + ADP + H+ + Phosphate  (cytosol)
   Genes: WP_014469854.1

13. Adenylosuccinate lyase, EC 4.3.2.2
   (S)-2-[5-Amino-1-(5-phospho-D-ribosyl)imidazole-4-carboxamido]succinate <=> 5-Amino-1-(5-Phospho-D-ribosyl)imidazole-4-carboxamide + Fumarate  (cytosol)
   Genes: WP_014469853.1

14. Adenylsuccinate lyase, EC 4.3.2.2
   N6-(1,2-Dicarboxyethyl)-AMP <=> AMP + Fumarate  (cytosol)
   Genes: WP_014469853.1

15. Adenylosuccinate synthase, EC 6.3.4.4
   L-Aspartate + GTP + IMP => N6-(1,2-Dicarboxyethyl)-AMP + GDP + 2 H+ + Phosphate  (cytosol)

16. Guanylate kinase  GMPdATP, EC 2.7.4.8
   DATP + GMP <=> DADP + GDP  (cytosol)
   Genes: WP_013352212.1

17. GMP reductase, EC 1.7.1.7
   GMP + 2 H+ + NADPH => IMP + NADP+ + Ammonium  (cytosol)
   Genes: WP_013353436.1

18. IMP dehydrogenase, EC 1.1.1.205
   H2O + IMP + NAD+ => H+ + NADH + Xanthosine 5'-phosphate  (cytosol)
   Genes: WP_003150717.1 or WP_013351639.1

19. GMP synthase, EC 6.3.5.2
   ATP + L-Glutamine + H2O + Xanthosine 5'-phosphate => AMP + L-Glutamate + GMP + 2 H+ + Diphosphate  (cytosol)
   Genes: WP_038462632.1

Genes: WP_014469853.1, WP_014469861.1, WP_014471818.1, WP_013353934.1, WP_013352197.1, WP_013352198.1, WP_013352194.1, WP_014469860.1, WP_014469669.1, WP_013352212.1, WP_014469858.1, WP_013353436.1, WP_038462632.1, WP_003150717.1, WP_013351639.1, WP_013352199.1, WP_013352200.1, WP_014469862.1, WP_014469854.1

Subsystem: Purine and Pyrimidine Biosynthesis